Pathway: Arginine biosynthesis - Rhizobium sp. AB2/73
KEGG pathway rhib00220
Organism: Rhizobium sp. AB2/73 (Prokaryotes > Bacteria > Alphaproteobacteria > Rhizobium)
Projected from a reference pathway through KEGG orthologs, so not all of it need apply to this organism.
Class: Metabolism > Amino acid metabolism

Ornithine biosynthesis, glutamate => ornithine (module M00028, complete in this genome)
1) L-Glutamate => N-Acetyl-L-glutamate. Acetyl-CoA + L-Glutamate <=> CoA + N-Acetyl-L-glutamate (R00259, EC 2.3.1.1). Catalysed by glutamate N-acetyltransferase / amino-acid N-acetyltransferase: argJ (I8E17_14215).
2) N-Acetyl-L-glutamate => N-Acetyl-L-glutamate 5-phosphate. ATP + N-Acetyl-L-glutamate <=> ADP + N-Acetyl-L-glutamate 5-phosphate (R02649, EC 2.7.2.8). Catalysed by acetylglutamate kinase: argB (I8E17_00340).
3) N-Acetyl-L-glutamate 5-phosphate => N-Acetyl-L-glutamate 5-semialdehyde. N-Acetyl-L-glutamate 5-semialdehyde + Orthophosphate + NADP+ <=> N-Acetyl-L-glutamate 5-phosphate + NADPH + H+ (R03443, EC 1.2.1.38). Catalysed by N-acetyl-gamma-glutamyl-phosphate reductase: argC (I8E17_04705).
4) N-Acetyl-L-glutamate 5-semialdehyde => N-Acetylornithine. N-Acetylornithine + 2-Oxoglutarate <=> N-Acetyl-L-glutamate 5-semialdehyde + L-Glutamate (R02283, EC 2.6.1.11). Catalysed by acetylornithine/N-succinyldiaminopimelate aminotransferase: I8E17_00685.
5) N-Acetylornithine => L-Ornithine. N-Acetylornithine + H2O <=> Acetate + L-Ornithine (R00669, EC 3.5.1.16). Catalysed by acetylornithine deacetylase: I8E17_27925. Alternatively: N-Acetylornithine + L-Glutamate <=> L-Ornithine + N-Acetyl-L-glutamate (R02282, EC 2.3.1.35). Catalysed by glutamate N-acetyltransferase / amino-acid N-acetyltransferase: argJ.

Arginine biosynthesis, ornithine => arginine (module M00844, complete in this genome)
1) Carbamoyl phosphate + L-Ornithine => L-Citrulline. Carbamoyl phosphate + L-Ornithine <=> Orthophosphate + L-Citrulline (R01398, EC 2.1.3.3). Catalysed by ornithine carbamoyltransferase: argF (I8E17_00690), I8E17_25790.
2) L-Citrulline + L-Aspartate => N-(L-Arginino)succinate. ATP + L-Citrulline + L-Aspartate <=> AMP + Diphosphate + N-(L-Arginino)succinate (R01954, EC 6.3.4.5). Catalysed by argininosuccinate synthase: I8E17_15040, I8E17_22435.
3) N-(L-Arginino)succinate => L-Arginine + Fumarate. N-(L-Arginino)succinate <=> Fumarate + L-Arginine (R01086, EC 4.3.2.1). Catalysed by argininosuccinate lyase: argH (I8E17_14380).

Ornithine-ammonia cycle (module M00978, partly present)
1) Ammonia => L-Glutamine. ATP + L-Glutamate + Ammonia <=> ADP + Orthophosphate + L-Glutamine (R00253, EC 6.3.1.2). Catalysed by glutamine synthetase: I8E17_01015, I8E17_01550, I8E17_03690, glnA (I8E17_07375), I8E17_10045, glnT (I8E17_30540).
2) L-Glutamine => Carbamoyl phosphate. 2 ATP + L-Glutamine + HCO3- + H2O <=> 2 ADP + Orthophosphate + L-Glutamate + Carbamoyl phosphate (R00575, EC 6.3.5.5). Catalysed by carbamoyl-phosphate synthase large subunit: carB (I8E17_10410); carbamoyl-phosphate synthase small subunit: carA (I8E17_10365).
3) Carbamoyl phosphate => L-Citrulline. Reaction R01398 (argF, I8E17_25790), as in step 1 of module M00844.
4) L-Citrulline => N-(L-Arginino)succinate. Reaction R01954 (I8E17_15040, I8E17_22435), as in step 2 of module M00844.
5) N-(L-Arginino)succinate => L-Arginine. Reaction R01086 (argH), as in step 3 of module M00844.
6) L-Arginine => CO2 + Ammonia. Reaction R13308. No gene is listed for this step.

Further reactions
- N-Acetyl-L-citrulline => L-Citrulline. N-Acetyl-L-citrulline + H2O <=> Acetate + L-Citrulline (R09107, EC 3.5.1.16). Catalysed by acetylornithine deacetylase: I8E17_27925.
- L-Arginine => L-Ornithine + Urea. L-Arginine + H2O <=> L-Ornithine + Urea (R00551, EC 3.5.3.1). Catalysed by arginase: rocF (I8E17_14640).
- L-Glutamate <=> Ammonia. L-Glutamate + NAD+ + H2O <=> 2-Oxoglutarate + Ammonia + NADH + H+ (R00243, EC 1.4.1.2). Catalysed by glutamate dehydrogenase: I8E17_16855.
- L-Arginine <=> L-Citrulline. L-Arginine + H2O <=> L-Citrulline + Ammonia (R00552, EC 3.5.3.6). Catalysed by arginine deiminase: I8E17_21185.
- L-Glutamine => Ammonia. L-Glutamine + H2O <=> L-Glutamate + Ammonia (R00256, EC 3.5.1.2, 6.3.5.5). Catalysed by glutaminase: I8E17_08340; carbamoyl-phosphate synthase large subunit: carB; carbamoyl-phosphate synthase small subunit: carA; phosphoribosylformylglycinamidine synthase subunit PurQ / glutaminase: purQ (I8E17_08255).
- Urea <=> Urea-1-carboxylate. ATP + Urea + HCO3- <=> ADP + Orthophosphate + Urea-1-carboxylate (R00774, EC 6.3.4.6). Catalysed by urea/guanidine carboxylase: uca (I8E17_24020).
- Urea-1-carboxylate => CO2. Urea-1-carboxylate + H2O <=> 2 CO2 + 2 Ammonia (R00005, EC 3.5.1.54). Catalysed by allophanate hydrolase: atzF (I8E17_24025), atzF (I8E17_29080).
- Urea => Ammonia + HCO3-. Urea + 2 H2O <=> HCO3- + 2 Ammonia (R13420, EC 3.5.1.5). Catalysed by urease subunit alpha: ureC (I8E17_11800); urease subunit beta: I8E17_11815; urease subunit gamma: I8E17_11825.
- 2-Oxoglutarate => L-Glutamate. L-Aspartate + 2-Oxoglutarate <=> Oxaloacetate + L-Glutamate (R00355, EC 2.6.1.1). Catalysed by aspartate aminotransferase: I8E17_10485, I8E17_22400, I8E17_30925.

Modules complete in this genome
- Ornithine biosynthesis, glutamate => ornithine (M00028)
- Arginine biosynthesis, ornithine => arginine (M00844)
